Glycosaminoglycan degradation in Escherichia coli (strain K12 / DH10B)
Subsystem of Path2Models BMID000000141304, a genome-scale metabolic model of Escherichia coli (strain K12 / DH10B). It holds 1 reaction and 1 gene.
The model assigns no subsystems; reactions are grouped by the KEGG pathway of their KEGG reaction, so a group may be only a fragment of its pathway. Arrows are two-way because the pipeline did not curate directions.

- H2O + MNXM9339 <-> D-glucopyranuronate + MNXM9322 in the intracellular. MNXR17580_i (EC 3.2.1.31), encoded by ECDH10B_1750.